One subsystem of AGORA 1.03 Staphylococcus sciuri subsp. sciuri Z8, a genome-scale metabolic model of Staphylococcus sciuri subsp. sciuri Z8: 5 reactions and 7 genes.

1. nitric oxide dioxygenase, EC 1.14.12.17
   NADH + 2 Nitric oxide + 2 O2 → H+ + NAD+ + 2 Nitrate  (cytosol)
   Genes: g.244081.CDS.1611 or g.244081.CDS.1858

2. Nitrate reductase (Ubiquinol-8)
   2 H+ [cytosol] + Nitrate [cytosol] + Ubiquinol-8 [cytosol] → H2O [cytosol] + 2 H+ [extracellular space] + Nitrite [cytosol] + Ubiquinone-8 [cytosol]
   Genes: g.244081.CDS.2575 and g.244081.CDS.2353 and g.244081.CDS.2116 and g.244081.CDS.2025

3. Nitrate reductase (Menaquinol-8)
   2 H+ [cytosol] + Menaquinol 8 [cytosol] + Nitrate [cytosol] → H2O [cytosol] + 2 H+ [extracellular space] + Menaquinone 8 [cytosol] + Nitrite [cytosol]
   Genes: g.244081.CDS.2025 and g.244081.CDS.2116 and g.244081.CDS.2353 and g.244081.CDS.2575

4. nitrate reductase NADPH
   H+ + NADPH + Nitrate → H2O + NADP+ + Nitrite  (cytosol)
   Genes: g.244081.CDS.1635

5. nitric oxide dioxygenase, EC 1.14.12.17
   NADPH + 2 Nitric oxide + 2 O2 → H+ + NADP+ + 2 Nitrate  (cytosol)
   Genes: g.244081.CDS.1611 or g.244081.CDS.1858

Subsystem: Nitrogen metabolism